Peptidoglycan biosynthesis in Leptospira borgpetersenii serovar Hardjo-bovis (strain JB197)
Subsystem of Path2Models BMID000000140308, a genome-scale metabolic model of Leptospira borgpetersenii serovar Hardjo-bovis (strain JB197). It holds 14 reactions and 11 genes.
The model assigns no subsystems; reactions are grouped by the KEGG pathway of their KEGG reaction, so a group may be only a fragment of its pathway. Arrows are two-way because the pipeline did not curate directions.

- H(+) + UDP-N-acetylmuramoyl-L-alanyl-D-glutamyl-6-carboxy-L-lysyl-D-alanyl-D-alanine + ADP + phosphate ⇌ UDP-N-acetylmuramoyl-L-alanyl-D-gamma-glutamyl-meso-2,6-diaminoheptanedioate(4-) + ATP + D-alanyl-D-alanine in the intracellular. UDP-N-acetylmuramoyl-L-alanyl-D-glutamyl-meso-2,6-diaminoheptanedioate:D-alanyl-D-alanine ligase(ADP-forming) (EC 6.3.2.10, 6.3.2.15), encoded by LBJ_0963. KEGG R04617.
- H(+) + D-alanyl-D-alanine + ADP + phosphate ⇌ 2 D-alanine zwitterion + ATP in the intracellular. D-alanine:D-alanine ligase (ADP-forming) (EC 6.3.2.4), encoded by LBJ_1946 or LBJ_2005. KEGG R01150.
- H(+) + ADP + UDP-N-acetyl-alpha-D-muramoyl-L-alanyl-gamma-D-glutamyl-L-lysyl-D-alanyl-D-alanine + phosphate ⇌ ATP + D-alanyl-D-alanine + UDP-N-acetylmuramoyl-L-alanyl-D-gamma-glutamyl-L-lysine(3-) in the intracellular. UDP-N-acetylmuramoyl-L-alanyl-D-glutamyl-L-lysine:alanyl-D-alanine ligase (ADP-forming) (EC 6.3.2.10), encoded by LBJ_0963. KEGG R04573.
- H(+) + UDP-N-acetylmuramoyl-L-alanyl-D-gamma-glutamyl-meso-2,6-diaminoheptanedioate(4-) + ADP + phosphate ⇌ ATP + meso-2,6-diaminopimelic acid dizwitterion + UDP-N-acetylmuramoyl-L-alanyl-D-glutamate(4-) in the intracellular. UDP-N-acetylmuramoyl-L-alanyl-D-glutamate:(L)-meso-2,6-diaminoheptanedioate gamma-ligase (ADP-forming) (EC 6.3.2.13), encoded by LBJ_0479. KEGG R02788.
- H(+) + ADP + phosphate + UDP-N-acetylmuramoyl-L-alanyl-D-glutamate(4-) ⇌ UDP-N-acetylmuramoyl-L-alaninate(3-) + ATP + D-glutamate in the intracellular. UDP-N-acetylmuramoyl-L-alanine:D-glutamate ligase(ADP-forming) (EC 6.3.2.9), encoded by LBJ_0789. KEGG R02783.
- H(+) + UDP-N-acetylmuramoyl-L-alaninate(3-) + ADP + phosphate ⇌ ATP + L-alanine zwitterion + UDP-N-acetyl-alpha-D-muramate in the intracellular. UDP-N-acetylmuramate:L-alanine ligase (ADP-forming) (EC 6.3.2.8), encoded by LBJ_0475. KEGG R03193.
- H(+) + NADH(2-) + UDP-N-acetyl-3-O-(1-carboxylatovinyl)-alpha-D-glucosamine ⇌ UDP-N-acetyl-alpha-D-muramate + NAD(+) in the intracellular. UDP-N-acetylmuramate:NADP+ oxidoreductase (EC 1.1.1.158), encoded by LBJ_0387. KEGG R03191.
- H(+) + UDP-N-acetyl-3-O-(1-carboxylatovinyl)-alpha-D-glucosamine + NADPH ⇌ NADP(+) + UDP-N-acetyl-alpha-D-muramate in the intracellular. UDP-N-acetylmuramate:NADP+ oxidoreductase (EC 1.1.1.158), encoded by LBJ_0387. KEGG R03192.
- H2O + Undecaprenyl diphosphate ⇌ H(+) + ditrans,octacis-undecaprenyl phosphate + phosphate in the intracellular. undecaprenyl-diphosphate phosphohydrolase (EC 3.6.1.27), encoded by LBJ_1664. KEGG R05627.
- undecaprenyldiphosphonato-N-acetylmuramoyl-L-alanyl-D-gamma-glutamyl-L-lysyl-D-alanyl-D-alanine + UMP(2-) ⇌ UDP-N-acetyl-alpha-D-muramoyl-L-alanyl-gamma-D-glutamyl-L-lysyl-D-alanyl-D-alanine + ditrans,octacis-undecaprenyl phosphate in the intracellular. UDPMurAc(oyl-L-Ala-D-gamma-Glu-L-Lys-D-Ala-D-Ala):undecaprenyl-phosphate phospho-N-acetylmuramoyl-pentapeptide-transferase (EC 2.7.8.13), encoded by LBJ_0478. KEGG R05629.
- UDP-N-acetylmuramoyl-L-alanyl-D-glutamyl-6-carboxy-L-lysyl-D-alanyl-D-alanine + ditrans,octacis-undecaprenyl phosphate ⇌ N-acetylmuramoyl-L-alanyl-D-glutamyl-meso-2,6-diaminopimelyl-D-alanyl-D-alanine-diphosphoundecaprenol + UMP(2-) in the intracellular. UDP-N-acetylmuramoyl-L-alanyl-gamma-D-glutamyl-meso-2,6-diaminopimeloyl-D-alanyl-D-alanine:undecaprenyl-phosphate phospho-N-acetylmuramoyl-pentapeptide-transferase (EC 2.7.8.13), encoded by LBJ_0478. KEGG R05630.
- H(+) + N-acetylmuramoyl-L-alanyl-D-glutamyl-meso-2,6-diaminopimelyl-D-alanyl-D-alanine-diphosphoundecaprenyl-N-acetylglucosamine + UDP ⇌ N-acetylmuramoyl-L-alanyl-D-glutamyl-meso-2,6-diaminopimelyl-D-alanyl-D-alanine-diphosphoundecaprenol + UDP-N-acetyl-alpha-D-glucosamine(2-) in the intracellular. UDP-N-acetyl-D-glucosamine:undecaprenyl-diphospho-N-acetylmuramoyl-L-alanyl-gamma-D-glutamyl-meso-2,6-diaminopimeloyl-D-alanyl-D-alanine 4-beta-N-acetylglucosaminlytransferase (EC 2.4.1.227), encoded by LBJ_0476. KEGG R05032, R06174.
- UDP-N-acetyl-alpha-D-glucosamine(2-) + phosphoenolpyruvate ⇌ UDP-N-acetyl-3-O-(1-carboxylatovinyl)-alpha-D-glucosamine + phosphate in the intracellular. Phosphoenolpyruvate:UDP-N-acetyl-D-glucosamine 1-carboxyvinyl-transferase (EC 2.5.1.7), encoded by LBJ_0205. KEGG R00660.
- H(+) + undecaprenyldiphosphonato-N-acetyl-(N-acetylglucosaminyl)muramoyl-L-alanyl-gamma-D-glutamyl-L-lysyl-D-alanyl-D-alanine + UDP ⇌ undecaprenyldiphosphonato-N-acetylmuramoyl-L-alanyl-D-gamma-glutamyl-L-lysyl-D-alanyl-D-alanine + UDP-N-acetyl-alpha-D-glucosamine(2-) in the intracellular. UDP-N-acetyl-D-glucosamine:N-acetyl-alpha-D-muramyl(oyl-L-Ala-gamma-D-Glu-L-Lys-D-Ala-D-Ala)-diphosphoundecaprenol 4-beta-N-acetylglucosaminlytransferase (EC 2.4.1.227), encoded by LBJ_0476. KEGG R05662, R06173.